# Metabolic pathways - Vibrio cholerae O1 IEC224 (part 5 of 8)
KEGG pathway vci01100
Organism: Vibrio cholerae O1 IEC224 (Prokaryotes > Bacteria > other Gammaproteobacteria > Vibrio)
Genes are placed on KEGG's reference pathway by orthology. The organism may not use every step.

[C5 isoprenoid biosynthesis, non-mevalonate pathway (module M00096, partly present)]
Step 3: 2-C-Methyl-D-erythritol 4-phosphate <=> 4-(Cytidine 5'-diphospho)-2-C-methyl-D-erythritol. 2-C-Methyl-D-erythritol 4-phosphate + CTP <=> 4-(Cytidine 5'-diphospho)-2-C-methyl-D-erythritol + Diphosphate (R05633, EC 2.7.7.60). Catalysed by 2-C-methyl-D-erythritol 4-phosphate cytidylyltransferase: ispD (O3Y_02495).
Step 4: 4-(Cytidine 5'-diphospho)-2-C-methyl-D-erythritol <=> 2-Phospho-4-(cytidine 5'-diphospho)-2-C-methyl-D-erythritol. 4-(Cytidine 5'-diphospho)-2-C-methyl-D-erythritol + ATP <=> 2-Phospho-4-(cytidine 5'-diphospho)-2-C-methyl-D-erythritol + ADP (R05634, EC 2.7.1.148). Catalysed by 4-diphosphocytidyl-2-C-methyl-D-erythritol kinase: ipk (O3Y_10500).
Step 5: 2-Phospho-4-(cytidine 5'-diphospho)-2-C-methyl-D-erythritol <=> 2-C-Methyl-D-erythritol 2,4-cyclodiphosphate. 2-Phospho-4-(cytidine 5'-diphospho)-2-C-methyl-D-erythritol <=> 2-C-Methyl-D-erythritol 2,4-cyclodiphosphate + CMP (R05637, EC 4.6.1.12). Catalysed by 2-C-methyl-D-erythritol 2,4-cyclodiphosphate synthase: ispF (O3Y_02500).
Step 6: 2-C-Methyl-D-erythritol 2,4-cyclodiphosphate <=> 1-Hydroxy-2-methyl-2-butenyl 4-diphosphate. 2-C-Methyl-D-erythritol 2,4-cyclodiphosphate + 2 Reduced ferredoxin <=> 1-Hydroxy-2-methyl-2-butenyl 4-diphosphate + H2O + 2 Oxidized ferredoxin (R08689, EC 1.17.7.1). Catalysed by (E)-4-hydroxy-3-methylbut-2-enyl-diphosphate synthase: ispG (O3Y_03530). Alternatively: 1-Hydroxy-2-methyl-2-butenyl 4-diphosphate + H2O + Oxidized flavodoxin <=> 2-C-Methyl-D-erythritol 2,4-cyclodiphosphate + Reduced flavodoxin (R10859, EC 1.17.7.3). Catalysed by (E)-4-hydroxy-3-methylbut-2-enyl-diphosphate synthase: ispG.
Step 7: 1-Hydroxy-2-methyl-2-butenyl 4-diphosphate <=> Isopentenyl diphosphate. 1-Hydroxy-2-methyl-2-butenyl 4-diphosphate + 2 Reduced ferredoxin + 2 H+ <=> Isopentenyl diphosphate + 2 Oxidized ferredoxin + H2O (R05884, EC 1.17.7.4). Catalysed by 4-hydroxy-3-methylbut-2-en-1-yl diphosphate reductase: ispH (O3Y_03205).
Step 8: Isopentenyl diphosphate <=> Dimethylallyl diphosphate. Reaction R01123. No gene is listed for this step.

[Pimeloyl-ACP biosynthesis, BioC-BioH pathway, malonyl-ACP => pimeloyl-ACP (module M00572, partly present)]
Step 1: Malonyl-[acyl-carrier protein] <=> Malonyl-[acp] methyl ester. S-Adenosyl-L-methionine + Malonyl-[acyl-carrier protein] <=> S-Adenosyl-L-homocysteine + Malonyl-[acp] methyl ester (R09543, EC 2.1.1.197). Catalysed by malonyl-CoA O-methyltransferase: O3Y_05185.
Step 2: Malonyl-[acp] methyl ester <=> 3-Ketoglutaryl-[acp] methyl ester. Malonyl-[acp] methyl ester + Malonyl-[acyl-carrier protein] <=> 3-Ketoglutaryl-[acp] methyl ester + CO2 + Acyl-carrier protein (R10115, EC 2.3.1.179, 2.3.1.41). Catalysed by 3-oxoacyl-[acyl-carrier-protein] synthase I: O3Y_10180; 3-oxoacyl-[acyl-carrier-protein] synthase II: O3Y_09755.
Step 3: 3-Ketoglutaryl-[acp] methyl ester <=> 3-Hydroxyglutaryl-[acp] methyl ester. 3-Ketoglutaryl-[acp] methyl ester + NADPH + H+ <=> 3-Hydroxyglutaryl-[acp] methyl ester + NADP+ (R10116, EC 1.1.1.100). Catalysed by 3-oxoacyl-[acyl-carrier protein] reductase: fabG.
Step 4: 3-Hydroxyglutaryl-[acp] methyl ester <=> Enoylglutaryl-[acp] methyl ester. 3-Hydroxyglutaryl-[acp] methyl ester <=> Enoylglutaryl-[acp] methyl ester + H2O (R10117, EC 4.2.1.59). Catalysed by 3-hydroxyacyl-[acyl-carrier-protein] dehydratase: fabZ.
Step 5: Enoylglutaryl-[acp] methyl ester <=> Glutaryl-[acp] methyl ester. Reaction R10118. No gene is listed for this step.
Step 6: Glutaryl-[acp] methyl ester <=> 3-Ketopimeloyl-[acp] methyl ester. Glutaryl-[acp] methyl ester + Malonyl-[acyl-carrier protein] <=> 3-Ketopimeloyl-[acp] methyl ester + CO2 + Acyl-carrier protein (R10119, EC 2.3.1.179, 2.3.1.41). Catalysed by 3-oxoacyl-[acyl-carrier-protein] synthase I: O3Y_10180; 3-oxoacyl-[acyl-carrier-protein] synthase II: O3Y_09755.
Step 7: 3-Ketopimeloyl-[acp] methyl ester <=> 3-Hydroxypimeloyl-[acp] methyl ester. 3-Ketopimeloyl-[acp] methyl ester + NADPH + H+ <=> 3-Hydroxypimeloyl-[acp] methyl ester + NADP+ (R10120, EC 1.1.1.100). Catalysed by 3-oxoacyl-[acyl-carrier protein] reductase: fabG.
Step 8: 3-Hydroxypimeloyl-[acp] methyl ester <=> Enoylpimeloyl-[acp] methyl ester. 3-Hydroxypimeloyl-[acp] methyl ester <=> Enoylpimeloyl-[acp] methyl ester + H2O (R10121, EC 4.2.1.59). Catalysed by 3-hydroxyacyl-[acyl-carrier-protein] dehydratase: fabZ.
Step 9: Enoylpimeloyl-[acp] methyl ester <=> Pimeloyl-[acyl-carrier protein] methyl ester. Reaction R10122. No gene is listed for this step.
Step 10: Pimeloyl-[acyl-carrier protein] methyl ester <=> Pimeloyl-[acyl-carrier protein]. Pimeloyl-[acyl-carrier protein] methyl ester + H2O <=> Pimeloyl-[acyl-carrier protein] + Methanol (R09725, EC 3.1.1.85). Catalysed by pimeloyl-[acyl-carrier protein] methyl ester esterase: O3Y_13005.

[Formaldehyde assimilation, serine pathway (module M00346, partly present)]
Step 1: Glycine <=> L-Serine. Reaction R00945 (glyA, O3Y_14758), as in step 1 of module M00140.
Step 2: L-Serine <=> Hydroxypyruvate. L-Serine + Glyoxylate <=> Hydroxypyruvate + Glycine (R00588, EC 2.6.1.45). Catalysed by alanine-glyoxylate transaminase / serine-glyoxylate transaminase / serine-pyruvate transaminase: O3Y_01805.
Step 3: Hydroxypyruvate <=> D-Glycerate. D-Glycerate + NAD+ <=> Hydroxypyruvate + NADH + H+ (R01388, EC 1.1.1.29). Catalysed by glycerate dehydrogenase: O3Y_11990.
Step 4: D-Glycerate <=> 2-Phospho-D-glycerate. D-Glycerate + ATP <=> 2-Phospho-D-glycerate + ADP (R08572, EC 2.7.1.165). Catalysed by glycerate 2-kinase: O3Y_17733.
Step 5: 2-Phospho-D-glycerate <=> Phosphoenolpyruvate. Reaction R00658 (eno), as in step 2 of module M00003.
Step 6: Phosphoenolpyruvate <=> Oxaloacetate. Reaction R00345 (O3Y_12670), as in step 3 of module M00173.
Step 7: Oxaloacetate <=> (S)-Malate. Reaction R00342 (O3Y_02000), as in step 10 of module M00009.
Step 8: (S)-Malate <=> L-Malyl-CoA. Reaction R01256. No gene is listed for this step.
Step 9: L-Malyl-CoA <=> Glyoxylate. Reaction R00473. No gene is listed for this step.
Step 10: Glyoxylate <=> Glycine. Reaction R00588 (O3Y_01805), as in step 2 of module M00346.

[Photorespiration (module M00532, partly present)]
Step 1: D-Ribulose 1,5-bisphosphate <=> 2-Phosphoglycolate + 3-Phospho-D-glycerate. Reaction R03140. No gene is listed for this step.
Step 2: 2-Phosphoglycolate <=> Glycolate. 2-Phosphoglycolate + H2O <=> Glycolate + Orthophosphate (R01334, EC 3.1.3.18). Catalysed by phosphoglycolate phosphatase: O3Y_12565.
Step 3: Glycolate + Oxygen <=> Glyoxylate + Hydrogen peroxide. Reaction R00475. No gene is listed for this step.
Step 4: Hydrogen peroxide => Oxygen. 2 Hydrogen peroxide <=> Oxygen + 2 H2O (R00009, EC 1.11.1.6). Catalysed by catalase: O3Y_07690.
Step 5: From the product of step 3: Glyoxylate + L-Glutamate <=> 2-Oxoglutarate + Glycine. Glycine + 2-Oxoglutarate <=> Glyoxylate + L-Glutamate (R00372, EC 2.6.1.44). Catalysed by alanine-glyoxylate transaminase / serine-glyoxylate transaminase / serine-pyruvate transaminase: O3Y_01805.
- Alternative to step 5: Glyoxylate <=> Glycine. L-Alanine + Glyoxylate <=> Pyruvate + Glycine (R00369, EC 2.6.1.44). Catalysed by alanine-glyoxylate transaminase / serine-glyoxylate transaminase / serine-pyruvate transaminase: O3Y_01805.
Step 6: Glycine <=> L-Serine. Reaction R00945 (glyA, O3Y_14758), as in step 1 of module M00140.
Step 7: L-Serine + Glyoxylate <=> Hydroxypyruvate + Glycine. Reaction R00588 (O3Y_01805), as in step 2 of module M00346.
Step 8: Hydroxypyruvate <=> D-Glycerate. Reaction R01388 (O3Y_11990), as in step 3 of module M00346.
Step 9: D-Glycerate <=> 3-Phospho-D-glycerate. Reaction R01514. No gene is listed for this step.
Step 10: From the product of step 7: Glycine <=> Ammonia. Reaction R01221 (O3Y_14748, O3Y_11550, O3Y_12635, O3Y_14768, O3Y_14753), as in step 4 of module M00621.

[Siroheme biosynthesis, glutamyl-tRNA => siroheme (module M00846, partly present)]
Step 1: L-Glutamyl-tRNA(Glu) <=> (S)-4-Amino-5-oxopentanoate. Reaction R04109 (hemA), as in step 2 of module M00121.
Step 2: (S)-4-Amino-5-oxopentanoate <=> 5-Aminolevulinate. Reaction R02272 (O3Y_02910), as in step 3 of module M00121.
Step 3: 5-Aminolevulinate <=> Porphobilinogen. Reaction R00036 (O3Y_00480), as in step 4 of module M00121.
Step 4: Porphobilinogen <=> Hydroxymethylbilane. Reaction R00084 (hemC), as in step 5 of module M00121.
Step 5: Hydroxymethylbilane <=> Uroporphyrinogen III. Reaction R03165 (hemD), as in step 6 of module M00121.
Step 6: Uroporphyrinogen III <=> Precorrin 2. 2 S-Adenosyl-L-methionine + Uroporphyrinogen III <=> 2 S-Adenosyl-L-homocysteine + Precorrin 2 (R03194, EC 2.1.1.107). Catalysed by uroporphyrin-III C-methyltransferase: O3Y_12255; uroporphyrin-III C-methyltransferase: O3Y_00530.
Step 7: Precorrin 2 <=> Sirohydrochlorin. Precorrin 2 + NAD+ <=> Sirohydrochlorin + NADH + H+ (R03947, EC 1.3.1.76). Catalysed by precorrin-2 dehydrogenase: O3Y_06335.
Step 8: Sirohydrochlorin <=> Siroheme. Reaction R02864. No gene is listed for this step.

[Pantothenate biosynthesis, valine/L-aspartate => pantothenate (module M00119, partly present)]
Step 1: L-Valine <=> 3-Methyl-2-oxobutanoic acid. Reaction R01214 (O3Y_00135), as in step 5 of module M00019.
Step 2: 3-Methyl-2-oxobutanoic acid <=> 2-Dehydropantoate. 5,10-Methylenetetrahydrofolate + 3-Methyl-2-oxobutanoic acid + H2O <=> Tetrahydrofolate + 2-Dehydropantoate (R01226, EC 2.1.2.11). Catalysed by 3-methyl-2-oxobutanoate hydroxymethyltransferase: panB (O3Y_02760).
Step 3: 2-Dehydropantoate <=> (R)-Pantoate. (R)-Pantoate + NADP+ <=> 2-Dehydropantoate + NADPH + H+ (R02472, EC 1.1.1.169). Catalysed by 2-dehydropantoate 2-reductase: O3Y_11090.
Step 4: New starting compound: L-Aspartate <=> beta-Alanine. L-Aspartate <=> beta-Alanine + CO2 (R00489, EC 4.1.1.11). Catalysed by aspartate 1-decarboxylase: O3Y_05360.
Step 5: (R)-Pantoate + beta-Alanine <=> Pantothenate. ATP + (R)-Pantoate + beta-Alanine <=> AMP + Diphosphate + Pantothenate (R02473, EC 6.3.2.1). Catalysed by pantoate--beta-alanine ligase: panC (O3Y_02755).

[Pyrimidine deoxyribonucleotide biosynthesis, UDP => dTTP (module M00938, partly present)]
Step 1: UDP <=> dUDP. Reaction R02018 (O3Y_05835, nrdB), as in step 7 of module M00053.
Step 2: dUDP <=> dUTP. Reaction R02331 (ndk), as in step 8 of module M00053.
Step 3: dUTP <=> dUMP. Reaction R02100. No gene is listed for this step.
Step 4: dUMP <=> dTMP. dUMP + 5,10-Methylenetetrahydrofolate <=> Dihydrofolate + dTMP (R02101, EC 2.1.1.45). Catalysed by thymidylate synthase: thyA (O3Y_03155).
Step 5: dTMP <=> dTDP. ATP + dTMP <=> ADP + dTDP (R02094, EC 2.7.4.9). Catalysed by dTMP kinase: tmk (O3Y_09740).
Step 6: dTDP <=> dTTP. ATP + dTDP <=> ADP + dTTP (R02093, EC 2.7.4.6). Catalysed by nucleoside-diphosphate kinase: ndk.

[Adenine ribonucleotide degradation, AMP => Urate (module M00958, partly present)]
Step 1: AMP <=> IMP. Reaction R00181. No gene is listed for this step.
Step 2: IMP <=> Inosine. IMP + H2O <=> Inosine + Orthophosphate (R01126, EC 3.1.3.5). Catalysed by 5'-nucleotidase: O3Y_16103; 5'/3'-nucleotidase: surE (O3Y_02510); 5'-nucleotidase / UDP-sugar diphosphatase: ushA (O3Y_10460).
Step 3: From the substrate of step 1: AMP <=> Adenosine. AMP + H2O <=> Adenosine + Orthophosphate (R00183, EC 3.1.3.5). Catalysed by 5'-nucleotidase: O3Y_16103; 5'/3'-nucleotidase: surE; 5'-nucleotidase / UDP-sugar diphosphatase: ushA.
Step 4: Adenosine <=> Inosine. Adenosine + H2O <=> Inosine + Ammonia (R01560, EC 3.5.4.4). Catalysed by adenosine deaminase: O3Y_13160; purine-nucleoside/S-methyl-5'-thioadenosine phosphorylase / adenosine deaminase: O3Y_03315.
Step 5: Inosine <=> Hypoxanthine. Inosine + Orthophosphate <=> Hypoxanthine + alpha-D-Ribose 1-phosphate (R01863, EC 2.4.2.1). Catalysed by purine-nucleoside phosphorylase: deoD (O3Y_11250), O3Y_13738; purine-nucleoside/S-methyl-5'-thioadenosine phosphorylase / adenosine deaminase: O3Y_03315; purine/pyrimidine-nucleoside phosphorylase: O3Y_18028.
Step 6: Hypoxanthine <=> Xanthine. Reaction R01768 or R01769. No gene is listed for this step.
Step 7: Xanthine <=> Urate. Reaction R02103 or R02107. No gene is listed for this step.

[Isoleucine biosynthesis, pyruvate => 2-oxobutanoate (module M00535, partly present)]
Step 1: Pyruvate <=> (R)-2-Methylmalate. Reaction R07399. No gene is listed for this step.
Step 2: (R)-2-Methylmalate <=> 2-Methylmaleate. (R)-2-Methylmalate <=> 2-Methylmaleate + H2O (R03896, EC 4.2.1.35). Catalysed by 3-isopropylmalate/(R)-2-methylmalate dehydratase large subunit: O3Y_11940; 3-isopropylmalate/(R)-2-methylmalate dehydratase small subunit: leuD.
Step 3: 2-Methylmaleate <=> D-erythro-3-Methylmalate. 2-Methylmaleate + H2O <=> D-erythro-3-Methylmalate (R03898, EC 4.2.1.35). Catalysed by 3-isopropylmalate/(R)-2-methylmalate dehydratase large subunit: O3Y_11940; 3-isopropylmalate/(R)-2-methylmalate dehydratase small subunit: leuD.
Step 4: D-erythro-3-Methylmalate <=> 2-Oxobutanoate. 2-Oxobutanoate + CO2 + NADH + H+ <=> D-erythro-3-Methylmalate + NAD+ (R00994, EC 1.1.1.85). Catalysed by 3-isopropylmalate dehydrogenase: O3Y_11935.

[Cysteine biosynthesis, methionine => cysteine (module M00609, partly present)]
Step 1: L-Methionine <=> S-Adenosyl-L-methionine. Orthophosphate + Diphosphate + S-Adenosyl-L-methionine <=> ATP + L-Methionine + H2O (R00177, EC 2.5.1.6). Catalysed by S-adenosylmethionine synthetase: O3Y_02195.
Step 2: S-Adenosyl-L-methionine <=> S-Adenosyl-L-homocysteine. Reaction R10404. No gene is listed for this step.
Step 3: S-Adenosyl-L-homocysteine <=> S-Ribosyl-L-homocysteine. S-Adenosyl-L-homocysteine + H2O <=> S-Ribosyl-L-homocysteine + Adenine (R00194, EC 3.2.2.9). Catalysed by adenosylhomocysteine nucleosidase: O3Y_11390.
Step 4: S-Ribosyl-L-homocysteine <=> L-Homocysteine. S-Ribosyl-L-homocysteine <=> (S)-4,5-Dihydroxypentane-2,3-dione + L-Homocysteine (R01291, EC 4.4.1.21). Catalysed by S-ribosylhomocysteine lyase: O3Y_02625.
Step 5: L-Homocysteine <=> L-Cystathionine. Reaction R10305. No gene is listed for this step.
Step 6: L-Cystathionine <=> L-Cysteine. Reaction R01001. No gene is listed for this step.

[Arginine succinyltransferase pathway, arginine => glutamate (module M00879, partly present)]
Step 1: L-Arginine <=> N2-Succinyl-L-arginine. Succinyl-CoA + L-Arginine <=> CoA + N2-Succinyl-L-arginine (R00832, EC 2.3.1.109). Catalysed by arginine N-succinyltransferase: O3Y_12530.
Step 2: N2-Succinyl-L-arginine <=> N2-Succinyl-L-ornithine. Reaction R04189. No gene is listed for this step.
Step 3: N2-Succinyl-L-ornithine <=> N-Succinyl-L-glutamate 5-semialdehyde. Reaction R04217. No gene is listed for this step.
Step 4: N-Succinyl-L-glutamate 5-semialdehyde <=> N-Succinyl-L-glutamate. N-Succinyl-L-glutamate 5-semialdehyde + NAD+ + H2O <=> N-Succinyl-L-glutamate + NADH + H+ (R05049, EC 1.2.1.71). Catalysed by succinylglutamic semialdehyde dehydrogenase: astD (O3Y_12525).
Step 5: N-Succinyl-L-glutamate <=> L-Glutamate. N-Succinyl-L-glutamate + H2O <=> L-Glutamate + Succinate (R00411, EC 3.5.1.96). Catalysed by succinylglutamate desuccinylase: O3Y_05780.

[Thiamine salvage pathway, HMP/HET => TMP (module M00899, partly present)]
Step 1: 5-(2-Hydroxyethyl)-4-methylthiazole <=> 4-Methyl-5-(2-phosphooxyethyl)thiazole. Reaction R04448. No gene is listed for this step.
Step 2: New starting compound: 4-Amino-5-hydroxymethyl-2-methylpyrimidine <=> 4-Amino-2-methyl-5-(phosphooxymethyl)pyrimidine. ATP + 4-Amino-5-hydroxymethyl-2-methylpyrimidine <=> ADP + 4-Amino-2-methyl-5-(phosphooxymethyl)pyrimidine (R03471, EC 2.7.1.49). Catalysed by hydroxymethylpyrimidine/phosphomethylpyrimidine kinase: O3Y_06030.
Step 3: 4-Amino-2-methyl-5-(phosphooxymethyl)pyrimidine <=> 4-Amino-5-hydroxymethyl-2-methylpyrimidine diphosphate. Reaction R04509 (O3Y_06030), as in step 7 of module M00127.
Step 4: 4-Amino-5-hydroxymethyl-2-methylpyrimidine diphosphate + 4-Methyl-5-(2-phosphooxyethyl)thiazole <=> Thiamin monophosphate. 4-Amino-5-hydroxymethyl-2-methylpyrimidine diphosphate + 4-Methyl-5-(2-phosphooxyethyl)thiazole <=> Diphosphate + Thiamin monophosphate (R03223, EC 2.5.1.3). Catalysed by thiamine-phosphate pyrophosphorylase: thiE.

[C10-C20 isoprenoid biosynthesis, bacteria (module M00364, partly present)]
Step 1: Dimethylallyl diphosphate + Isopentenyl diphosphate <=> Geranyl diphosphate. Dimethylallyl diphosphate + Isopentenyl diphosphate <=> Diphosphate + Geranyl diphosphate (R01658, EC 2.5.1.1). Catalysed by farnesyl diphosphate synthase: O3Y_04135.
Step 2: Geranyl diphosphate + Isopentenyl diphosphate <=> trans,trans-Farnesyl diphosphate. Geranyl diphosphate + Isopentenyl diphosphate <=> Diphosphate + trans,trans-Farnesyl diphosphate (R02003, EC 2.5.1.10). Catalysed by farnesyl diphosphate synthase: O3Y_04135.
Step 3: trans,trans-Farnesyl diphosphate + Isopentenyl diphosphate <=> Geranylgeranyl diphosphate. Reaction R02061. No gene is listed for this step.

[Polyamine biosynthesis, arginine => agmatine => putrescine => spermidine (module M00133, partly present)]
Step 1: L-Arginine <=> Agmatine. L-Arginine <=> Agmatine + CO2 (R00566, EC 4.1.1.19). Catalysed by arginine decarboxylase: O3Y_17338.
Step 2: Agmatine <=> Putrescine. Agmatine + H2O <=> Putrescine + Urea (R01157, EC 3.5.3.11). Catalysed by agmatinase: O3Y_17333.
Step 3: New starting compound: S-Adenosyl-L-methionine <=> S-Adenosylmethioninamine. Reaction R00178. No gene is listed for this step.
Step 4: S-Adenosylmethioninamine + Putrescine <=> Spermidine. Reaction R01920. No gene is listed for this step.

[Acylglycerol degradation (module M00098, partly present)]
Step 1: Triacylglycerol <=> 1,2-Diacyl-sn-glycerol. Triacylglycerol + H2O <=> 1,2-Diacyl-sn-glycerol + Fatty acid (R02250, EC 3.1.1.3). Catalysed by triacylglycerol lipase: O3Y_14498.
Step 2: 1,2-Diacyl-sn-glycerol <=> 1-Acylglycerol. 1,2-Diacyl-sn-glycerol + H2O <=> 1-Acylglycerol + Fatty acid (R02687, EC 3.1.1.3). Catalysed by triacylglycerol lipase: O3Y_14498.
Step 3: 1-Acylglycerol <=> Glycerol. Reaction R01351. No gene is listed for this step.

[Dissimilatory nitrate reduction, nitrate => ammonia (module M00530, partly present)]
Step 1: Nitrate <=> Nitrite. Nitrite + Acceptor + H2O <=> Nitrate + Reduced acceptor (R00798, EC 1.7.99.-). Catalysed by nitrate reductase (cytochrome): O3Y_16703; nitrate reductase (cytochrome), electron transfer subunit: O3Y_16708. Alternatively: 2 Ferrocytochrome + Nitrate <=> 2 Ferricytochrome + Nitrite + H2O (R03071, EC 1.9.6.1). Catalysed by nitrate reductase (cytochrome): O3Y_16703.
Step 2: Nitrite <=> Ammonia. Reaction R00787 or R05712. No gene is listed for this step.

[Guanine ribonucleotide degradation, GMP => Urate (module M00959, partly present)]
Step 1: GMP <=> Guanosine. GMP + H2O <=> Guanosine + Orthophosphate (R01227, EC 3.1.3.5). Catalysed by 5'-nucleotidase: O3Y_16103; 5'/3'-nucleotidase: surE; 5'-nucleotidase / UDP-sugar diphosphatase: ushA.
Step 2: Guanosine <=> Guanine. Guanosine + Orthophosphate <=> Guanine + alpha-D-Ribose 1-phosphate (R02147, EC 2.4.2.1). Catalysed by purine-nucleoside phosphorylase: deoD, O3Y_13738; purine-nucleoside/S-methyl-5'-thioadenosine phosphorylase / adenosine deaminase: O3Y_03315; purine/pyrimidine-nucleoside phosphorylase: O3Y_18028.
Step 3: Guanine <=> Xanthine. Reaction R01676. No gene is listed for this step.
Step 4: Xanthine <=> Urate. Reaction R02103 or R02107. No gene is listed for this step.

[GDP-DDmanHep biosynthesis, sedoheptulose-7P => GDP-DDmanHep (module M01028, partly present)]
Step 1: Sedoheptulose 7-phosphate <=> D-glycero-alpha-D-manno-Heptose 7-phosphate (R09769, EC 5.3.1.28). Catalysed by D-sedoheptulose 7-phosphate isomerase: gmhA.
Step 2: D-glycero-alpha-D-manno-Heptose 7-phosphate <=> D-glycero-alpha-D-manno-Heptose 1,7-bisphosphate. Reaction R09770. No gene is listed for this step.
Step 3: D-glycero-alpha-D-manno-Heptose 1,7-bisphosphate <=> D-glycero-alpha-D-manno-Heptose 1-phosphate. D-glycero-alpha-D-manno-Heptose 1,7-bisphosphate + H2O <=> D-glycero-alpha-D-manno-Heptose 1-phosphate + Orthophosphate (R09771, EC 3.1.3.83). Catalysed by D-glycero-D-manno-heptose 1,7-bisphosphate phosphatase: O3Y_04220.
Step 4: D-glycero-alpha-D-manno-Heptose 1-phosphate <=> GDP-D-glycero-alpha-D-manno-heptose. Reaction R09772. No gene is listed for this step.

[Further reactions]
- 3-Hydroxypropionyl-CoA <=> Propenoyl-CoA. 3-Hydroxypropionyl-CoA <=> Propenoyl-CoA + H2O (R03045, EC 4.2.1.17). Catalysed by 3-hydroxyacyl-CoA dehydrogenase / enoyl-CoA hydratase / 3-hydroxybutyryl-CoA epimerase: fadJ; 3-hydroxyacyl-CoA dehydrogenase / enoyl-CoA hydratase / 3-hydroxybutyryl-CoA epimerase / enoyl-CoA isomerase: fadB.
- Propenoyl-CoA <=> Propanoyl-CoA. Propanoyl-CoA + NADP+ <=> Propenoyl-CoA + NADPH + H+ (R00919, EC 1.3.1.-). Catalysed by acrylyl-CoA reductase (NADPH): O3Y_00120.
- Acetaldehyde <=> Acetyl-CoA. Acetaldehyde + CoA + NAD+ <=> Acetyl-CoA + NADH + H+ (R00228, EC 1.2.1.10). Catalysed by acetaldehyde dehydrogenase / alcohol dehydrogenase: O3Y_09825.
- 3-Oxo-OPC8-CoA <=> OPC6-CoA. OPC6-CoA + Acetyl-CoA <=> CoA + 3-Oxo-OPC8-CoA (R07891, EC 2.3.1.16). Catalysed by acetyl-CoA acyltransferase: fadI, fadA.
- 3-Oxo-OPC6-CoA <=> OPC4-CoA. OPC4-CoA + Acetyl-CoA <=> CoA + 3-Oxo-OPC6-CoA (R07895, EC 2.3.1.16). Catalysed by acetyl-CoA acyltransferase: fadI, fadA.
- 3-Oxo-OPC4-CoA <=> (+)-7-Isojasmonic acid CoA. (+)-7-Isojasmonic acid CoA + Acetyl-CoA <=> CoA + 3-Oxo-OPC4-CoA (R07899, EC 2.3.1.16). Catalysed by acetyl-CoA acyltransferase: fadI, fadA.
- Acetoacetyl-CoA <=> (R)-3-Hydroxybutanoyl-CoA. (R)-3-Hydroxybutanoyl-CoA + NADP+ <=> Acetoacetyl-CoA + NADPH + H+ (R01977, EC 1.1.1.36). Catalysed by acetoacetyl-CoA reductase: O3Y_16773.
- 2-Oxoglutarate <=> L-Glutamate. L-Glutamate + NADP+ + H2O <=> 2-Oxoglutarate + Ammonia + NADPH + H+ (R00248, EC 1.4.1.13). Catalysed by glutamate synthase (NADPH) large chain: O3Y_11365, gltB (O3Y_11375); glutamate synthase (NADPH) small chain: gltD (O3Y_11370), gltD (O3Y_11380).
- 5'-Methylthioadenosine <=> 5-Methylthio-D-ribose. 5'-Methylthioadenosine + H2O <=> Adenine + 5-Methylthio-D-ribose (R01401, EC 3.2.2.9). Catalysed by adenosylhomocysteine nucleosidase: O3Y_11390.
- 5'-Methylthioadenosine <=> S-Methyl-5-thio-D-ribose 1-phosphate. 5'-Methylthioadenosine + Orthophosphate <=> Adenine + S-Methyl-5-thio-D-ribose 1-phosphate (R01402, EC 2.4.2.28). Catalysed by purine-nucleoside/S-methyl-5'-thioadenosine phosphorylase / adenosine deaminase: O3Y_03315.
- 4-Methylthio-2-oxobutanoic acid <=> L-Methionine. 4-Methylthio-2-oxobutanoic acid + L-Glutamate <=> L-Methionine + 2-Oxoglutarate (R07396, EC 2.6.1.57). Catalysed by aromatic-amino-acid transaminase: O3Y_06015.
- (S)-3-Hydroxy-3-methylglutaryl-CoA <=> (R)-Mevalonate. (R)-Mevalonate + CoA + 2 NADP+ <=> (S)-3-Hydroxy-3-methylglutaryl-CoA + 2 NADPH + 2 H+ (R02082, EC 1.1.1.34). Catalysed by hydroxymethylglutaryl-CoA reductase (NADPH): O3Y_16913.
- trans-Anhydromevalonate 5-phosphate <=> Isopentenyl phosphate. trans-Anhydromevalonate 5-phosphate <=> Isopentenyl phosphate + CO2 (R12895, EC 4.1.1.126). Catalysed by flavin prenyltransferase: O3Y_12165.
- 5-Oxopentanoate <=> Glutarate. 5-Oxopentanoate + NAD+ + H2O <=> Glutarate + NADH + H+ (R02401, EC 1.2.1.20). Catalysed by succinate-semialdehyde dehydrogenase / glutarate-semialdehyde dehydrogenase: O3Y_08460.
- (S)-2-Hydroxyglutarate <=> 2-Oxoglutarate. (S)-2-Hydroxyglutarate + Quinone <=> 2-Oxoglutarate + Hydroquinone (R12217, EC 1.1.5.13). Catalysed by (S)-2-hydroxyglutarate dehydrogenase: O3Y_14163.
- L-Lysine <=> D-Lysine (R00460, EC 5.1.1.10). Catalysed by amino-acid racemase: O3Y_06110.
- (R)-2-Hydroxyglutarate <=> 2-Oxoglutarate (R13036, EC 1.1.-.-). Catalysed by (R)-2-hydroxyglutarate dehydrogenase: O3Y_05590.
- Uridine <=> alpha-D-Ribose 1-phosphate. Uridine + Orthophosphate <=> Uracil + alpha-D-Ribose 1-phosphate (R01876, EC 2.4.2.2, 2.4.2.3). Catalysed by uridine phosphorylase: O3Y_04790, O3Y_14108; purine/pyrimidine-nucleoside phosphorylase: O3Y_18028.
- UDP-glucose <=> UDP-glucuronate. UDP-glucose + H2O + 2 NAD+ <=> UDP-glucuronate + 2 NADH + 2 H+ (R00286, EC 1.1.1.22). Catalysed by UDPglucose 6-dehydrogenase: O3Y_17173.
- 5-Carboxy-2-pentenoyl-CoA <=> (3S)-3-Hydroxyadipyl-CoA. 5-Carboxy-2-pentenoyl-CoA + H2O <=> (3S)-3-Hydroxyadipyl-CoA (R06942, EC 4.2.1.17). Catalysed by 3-hydroxyacyl-CoA dehydrogenase / enoyl-CoA hydratase / 3-hydroxybutyryl-CoA epimerase: fadJ; 3-hydroxyacyl-CoA dehydrogenase / enoyl-CoA hydratase / 3-hydroxybutyryl-CoA epimerase / enoyl-CoA isomerase: fadB.
- (3S)-3-Hydroxyadipyl-CoA <=> 3-Oxoadipyl-CoA. (3S)-3-Hydroxyadipyl-CoA + NAD+ <=> 3-Oxoadipyl-CoA + NADH + H+ (R06941, EC 1.1.1.35). Catalysed by 3-hydroxyacyl-CoA dehydrogenase / enoyl-CoA hydratase / 3-hydroxybutyryl-CoA epimerase: fadJ; 3-hydroxyacyl-CoA dehydrogenase / enoyl-CoA hydratase / 3-hydroxybutyryl-CoA epimerase / enoyl-CoA isomerase: fadB.
- 3-Oxoadipyl-CoA <=> Succinyl-CoA. Succinyl-CoA + Acetyl-CoA <=> CoA + 3-Oxoadipyl-CoA (R00829, EC 2.3.1.16). Catalysed by acetyl-CoA acyltransferase: fadI, fadA.
- Coproporphyrin III <=> Fe-coproporphyrin III. Fe-coproporphyrin III + 2 H+ <=> Coproporphyrin III + Fe2+ (R11329, EC 4.99.1.9). Catalysed by protoporphyrin/coproporphyrin ferrochelatase: hemH.
- L-Leucine <=> 4-Methyl-2-oxopentanoate. L-Leucine + 2-Oxoglutarate <=> 4-Methyl-2-oxopentanoate + L-Glutamate (R01090, EC 2.6.1.42). Catalysed by branched-chain amino acid aminotransferase: O3Y_00135.
- Oxaloacetate <=> L-Aspartate. L-Aspartate + 2-Oxoglutarate <=> Oxaloacetate + L-Glutamate (R00355, EC 2.6.1.1). Catalysed by aspartate aminotransferase: O3Y_15948.
- Pyruvate <=> L-Alanine. L-Alanine + 2-Oxoglutarate <=> Pyruvate + L-Glutamate (R00258, EC 2.6.1.2). Catalysed by alanine-synthesizing transaminase: O3Y_09550.
- N-Acetyl-L-citrulline <=> L-Citrulline. N-Acetyl-L-citrulline + H2O <=> Acetate + L-Citrulline (R09107, EC 3.5.1.16). Catalysed by acetylornithine deacetylase: O3Y_12665.
- Anthraniloyl-CoA <=> 2-Methylquinolin-4-ol. Anthraniloyl-CoA + 2 Malonyl-CoA <=> 2-Methylquinolin-4-ol + 3 CO2 + 3 CoA (R12049, EC 2.3.1.-). Catalysed by acyl carrier protein: O3Y_01145, acpP (O3Y_09760).
- Indoleglycerol phosphate <=> Indole. Indoleglycerol phosphate <=> Indole + D-Glyceraldehyde 3-phosphate (R02340, EC 4.2.1.20). Catalysed by tryptophan synthase alpha chain: trpA; tryptophan synthase beta chain: O3Y_05460.
- Acetate <=> Acetyl-CoA. ATP + Acetate + CoA <=> AMP + Diphosphate + Acetyl-CoA (R00235, EC 6.2.1.1). Catalysed by acetyl-CoA synthetase: O3Y_01385.
- 5,10-Methylenetetrahydrofolate <=> 5-Methyltetrahydrofolate. 5-Methyltetrahydrofolate + NAD+ <=> 5,10-Methylenetetrahydrofolate + NADH + H+ (R07168, EC 1.5.1.54). Catalysed by methylenetetrahydrofolate reductase (NADH): metF (O3Y_12845).
- L-Lysine <=> Cadaverine. L-Lysine <=> Cadaverine + CO2 (R00462, EC 4.1.1.18). Catalysed by lysine decarboxylase: O3Y_01305.
- Thiamin monophosphate <=> Thiamine. Thiamin monophosphate + H2O <=> Thiamine + Orthophosphate (R02135, EC 3.1.3.100). Catalysed by ribosome biogenesis GTPase / thiamine phosphate phosphatase: O3Y_01570.
- 2-trans,6-trans-Farnesal <=> Farnesoic acid. 2-trans,6-trans-Farnesal + NAD+ + H2O <=> Farnesoic acid + NADH + H+ (R08146, EC 1.2.1.3). Catalysed by aldehyde dehydrogenase (NAD+): O3Y_03810.
- Starch <=> Maltodextrin. Starch + n H2O <=> (n+1) Maltodextrin (R11261, EC 3.2.1.68). Catalysed by isoamylase: O3Y_18303.
- L-Threonine <=> 2-Oxobutanoate. L-Threonine <=> 2-Oxobutanoate + Ammonia (R00996, EC 4.3.1.19). Catalysed by threonine dehydratase: O3Y_00125.
- (Gal)1 (GlcNAc)2 (S)1 <=> (Gal)1 (GlcNAc)1 (S)1. G13074 + H2O <=> G01391 + N-Acetyl-D-glucosamine (R07809, EC 3.2.1.52). Catalysed by hexosaminidase: O3Y_02855, O3Y_10675.
- (Gal)1 (GlcNAc)2 (S)2 <=> (Gal)1 (GlcNAc)1 (S)1. G13073 + H2O <=> G01391 + N-Acetyl-D-glucosamine 6-sulfate (R07810, EC 3.2.1.52). Catalysed by hexosaminidase: O3Y_02855, O3Y_10675.
- 7,8-Dihydroneopterin 3'-triphosphate <=> 6-Pyruvoyltetrahydropterin. 7,8-Dihydroneopterin 3'-triphosphate <=> 6-Pyruvoyltetrahydropterin + Triphosphate (R04286, EC 4.2.3.12). Catalysed by 6-pyruvoyltetrahydropterin/6-carboxytetrahydropterin synthase: O3Y_06045.
- N-Acetyl-D-mannosamine <=> N-Acetyl-D-mannosamine 6-phosphate. ATP + N-Acetyl-D-mannosamine <=> ADP + N-Acetyl-D-mannosamine 6-phosphate (R02705, EC 2.7.1.60). Catalysed by N-acylmannosamine kinase: O3Y_08625.
- Ammonia <=> L-Glutamine. ATP + L-Glutamate + Ammonia <=> ADP + Orthophosphate + L-Glutamine (R00253, EC 6.3.1.2). Catalysed by glutamine synthetase: glnA (O3Y_13135).
- (2R)-3-Sulfolactate <=> 3-Sulfopyruvate. (2R)-3-Sulfolactate + NAD+ <=> 3-Sulfopyruvate + NADH + H+ (R07136, EC 1.1.1.37). Catalysed by malate dehydrogenase: O3Y_02000.
- O-Phospho-L-homoserine <=> L-Threonine. O-Phospho-L-homoserine + H2O <=> L-Threonine + Orthophosphate (R01466, EC 4.2.3.1). Catalysed by threonine synthase: O3Y_11315.
- Reduced FMN <=> FMN. Reduced FMN + NAD+ <=> FMN + NADH + H+ (R05705, EC 1.5.1.41). Catalysed by NAD(P)H-flavin reductase: fre (O3Y_01445).
- 5-Carboxymethyl-2-hydroxymuconate <=> 5-Carboxy-2-oxohept-3-enedioate (R04379, EC 5.3.3.10). Catalysed by 5-carboxymethyl-2-hydroxymuconate isomerase: O3Y_12765.
- 1-Dephospho-KDO2-lipid A <=> 1-PEtN-KDO2-lipid A. Phosphatidylethanolamine + 1-Dephospho-KDO2-lipid A <=> Diacylglycerol + 1-PEtN-KDO2-lipid A (R12202, EC 2.7.8.43). Catalysed by lipid A ethanolaminephosphotransferase: O3Y_18638.
- 4'-Dephosphorylated 1-PEtN-KDO-lipid A <=> H. pylori KDO-lipid A. 4'-Dephosphorylated 1-PEtN-KDO-lipid A + H2O <=> H. pylori KDO-lipid A + (R)-3-(Tetradecanoyloxy)hexadecanoic acid (R12204, EC 3.1.1.-). Catalysed by lipid A 3-O-deacylase: O3Y_09050.
